CL_bin_11_pep (JianfengLiu1/Biohydrogen_GEMs_iMeta): Methionine Metabolism
Organism: an organism or community that the file does not name
10 reactions and 8 genes.
The model file names no subsystems; reactions are grouped by the subsystem or pathway that their identifiers have in BiGG, VMH, KEGG or MetaCyc, so a group may be only a fragment of its pathway.

reaction | equation | compartment | EC | gene rule | PMID
Homoserine O trans acetylase | Acetyl-CoA + L-Homoserine => O Acetyl L homoserine + CoA | cytosol | 2.3.1.31 | CL_bin_11_GM000295 | -
O acetylhomoserine  thiol  lyase | O Acetyl L homoserine + Hydrogen sulfide => Acetate + H+ + L-Homocysteine | cytosol | 2.5.1.49 | CL_bin_11_GM000294 | -
Adenosylhomocysteinase | S-Adenosyl-L-homocysteine + H2O <=> Adenosine + L-Homocysteine | cytosol | 3.3.1.1 | CL_bin_11_GM000716 | -
Homocysteine S-methyltransferase | S-Adenosyl-L-methionine + L-Homocysteine => S-Adenosyl-L-homocysteine + H+ + L-Methionine | cytosol | 2.1.1.10 | CL_bin_11_GM001593 | -
Methionine adenosyltransferase | ATP + H2O + L-Methionine => S-Adenosyl-L-methionine + Phosphate + Diphosphate | cytosol | 2.5.1.6 | CL_bin_11_GM000837 | -
Methionine oxidation (spontaneous) | Hydrogen peroxide + L-Methionine => H2O + L-Methionine Sulfoxide | cytosol | - | none (spontaneous) | -
L-methionine-S-oxide reductase | L-Methionine Sulfoxide + Reduced thioredoxin => H2O + L-Methionine + Oxidized thioredoxin | cytosol | 1.8.4.13, 1.8.4.14 | CL_bin_11_GM000898 | -
Methionine oxidation 2 (spontaneous) | Hydrogen peroxide + L-Methionine => H2O + L-methionine-R-sulfoxide | cytosol | - | none (spontaneous) | -
L-methionine-R-sulfoxide reductase | L-methionine-R-sulfoxide + Reduced thioredoxin => H2O + L-Methionine + Oxidized thioredoxin | cytosol | 1.8.4.14 | CL_bin_11_GM000898 | -
Methionine synthase | 5-Methyltetrahydrofolate + L-Homocysteine => H+ + L-Methionine + 5,6,7,8-Tetrahydrofolate | cytosol | 2.1.1.13 | CL_bin_11_GM000788 or CL_bin_11_GM001831 | -

Genes: CL_bin_11_GM000716, CL_bin_11_GM000294, CL_bin_11_GM001593, CL_bin_11_GM000295, CL_bin_11_GM000837, CL_bin_11_GM000788, CL_bin_11_GM001831, CL_bin_11_GM000898